One subsystem of matlab_r5 (LabFisUFV/lista-GEM), a genome-scale metabolic model of an organism or community that the file does not name: 955 reactions and 207 genes (part 2 of 6).
The model file names no subsystems; reactions are grouped by the subsystem or pathway that their identifiers have in BiGG, VMH, KEGG or MetaCyc, so a group may be only a fragment of its pathway.

reaction | equation | compartment | EC | gene rule | PMID
S-adenosyl-L-methionine transport | S-adenosyl-L-methionine [cytoplasm] <=> S-adenosyl-L-methionine [mitochondrion] | several | - | ODQ75490.1 | -
S-adenosyl-L-methionine transport, cytoplasm-ER membrane | S-adenosyl-L-methionine [cytoplasm] <=> S-adenosyl-L-methionine [endoplasmic reticulum membrane] | several | - | - | -
S-methylmethionine permease | H+ [extracellular] + S-methyl-L-methionine [extracellular] => H+ [cytoplasm] + S-methyl-L-methionine [cytoplasm] | several | - | ODQ73267.1 or ODQ73268.1 or ODQ73269.1 or ODQ73267.1 or ODQ73268.1 or ODQ73269.1 | -
sodium proton antiporter | H+ [extracellular] + sodium [cytoplasm] <=> H+ [cytoplasm] + sodium [extracellular] | several | - | ODQ75825.1 or ODQ76286.1 or ODQ74160.1 or ODQ74170.1 or ODQ75825.1 or ODQ76286.1 | -
spermidine transport | H+ [cytoplasm] + spermidine [extracellular] <=> H+ [extracellular] + spermidine [cytoplasm] | several | - | ODQ71133.1 or ODQ70744.1 or ODQ72208.1 or ODQ73267.1 or ODQ73268.1 or ODQ73269.1 or ODQ70744.1 or ODQ72208.1 or ODQ73267.1 or ODQ73268.1 or ODQ73269.1 or ODQ68935.1 or ODQ68960.1 or ODQ69123.1 or ODQ69142.1 or ODQ70575.1 or ODQ70577.1 or ODQ71015.1 or ODQ71102.1 or ODQ71623.1 or ODQ72843.1 or ODQ73427.1 or ODQ73595.1 or ODQ74259.1 or ODQ74672.1 or ODQ75408.1 or ODQ75477.1 or ODQ75942.1 or ODQ75959.1 or ODQ76755.1 or ODQ73267.1 or ODQ73268.1 or ODQ73269.1 or ODQ70744.1 or ODQ72208.1 or ODQ73267.1 or ODQ73268.1 or ODQ73269.1 or ODQ70744.1 or ODQ72208.1 or ODQ73267.1 or ODQ73268.1 or ODQ73269.1 or ODQ69142.1 or ODQ70577.1 or ODQ73595.1 or ODQ74259.1 or ODQ74672.1 or ODQ75408.1 or ODQ73267.1 or ODQ73268.1 or ODQ73269.1 or ODQ72208.1 or ODQ71133.1 or ODQ68935.1 or ODQ69142.1 or ODQ70575.1 or ODQ70577.1 or ODQ74259.1 or ODQ75476.1 or ODQ75477.1 or ODQ72208.1 or ODQ73267.1 or ODQ73268.1 or ODQ73269.1 or ODQ68935.1 or ODQ69142.1 or ODQ70575.1 or ODQ71015.1 or ODQ71623.1 or ODQ72843.1 or ODQ73427.1 or ODQ73595.1 or ODQ74259.1 or ODQ74672.1 or ODQ75408.1 or ODQ75476.1 or ODQ75942.1 or ODQ76755.1 or ODQ72208.1 or ODQ73267.1 or ODQ73268.1 or ODQ73269.1 or ODQ72208.1 or ODQ73267.1 or ODQ73268.1 or ODQ73269.1 | -
deoxyhypusine synthase, cytosolic/mitochondrial | H2O [cytoplasm] + spermidine [cytoplasm] + ubiquinone-6 [mitochondrion] => 4-aminobutanal [cytoplasm] + trimethylenediamine [cytoplasm] + ubiquinol-6 [mitochondrion] | several | 2.5.1.46 | ODQ75923.1 | -
4-aminobutanal transport | 4-aminobutanal [cytoplasm] <=> 4-aminobutanal [mitochondrion] | several | - | - | -
spermidine transport | H+ [vacuole] + spermidine [cytoplasm] <=> H+ [cytoplasm] + spermidine [vacuole] | several | - | ODQ68935.1 or ODQ68960.1 or ODQ69123.1 or ODQ69142.1 or ODQ70575.1 or ODQ70577.1 or ODQ71015.1 or ODQ71102.1 or ODQ71623.1 or ODQ72843.1 or ODQ73427.1 or ODQ73595.1 or ODQ74259.1 or ODQ74672.1 or ODQ75408.1 or ODQ75477.1 or ODQ75942.1 or ODQ75959.1 or ODQ76755.1 or ODQ69142.1 or ODQ70577.1 or ODQ73595.1 or ODQ74259.1 or ODQ74672.1 or ODQ75408.1 or ODQ68935.1 or ODQ69142.1 or ODQ70575.1 or ODQ70577.1 or ODQ74259.1 or ODQ75476.1 or ODQ75477.1 or ODQ68935.1 or ODQ69142.1 or ODQ70575.1 or ODQ71015.1 or ODQ71623.1 or ODQ72843.1 or ODQ73427.1 or ODQ73595.1 or ODQ74259.1 or ODQ74672.1 or ODQ75408.1 or ODQ75476.1 or ODQ75942.1 or ODQ76755.1 | -
spermine transport | H+ [cytoplasm] + spermine [extracellular] <=> H+ [extracellular] + spermine [cytoplasm] | several | - | ODQ68935.1 or ODQ68960.1 or ODQ69123.1 or ODQ69142.1 or ODQ70575.1 or ODQ70577.1 or ODQ71015.1 or ODQ71102.1 or ODQ71623.1 or ODQ72843.1 or ODQ73427.1 or ODQ73595.1 or ODQ74259.1 or ODQ74672.1 or ODQ75408.1 or ODQ75477.1 or ODQ75942.1 or ODQ75959.1 or ODQ76755.1 or ODQ69142.1 or ODQ70577.1 or ODQ73595.1 or ODQ74259.1 or ODQ74672.1 or ODQ75408.1 or ODQ68935.1 or ODQ69142.1 or ODQ70575.1 or ODQ70577.1 or ODQ74259.1 or ODQ75476.1 or ODQ75477.1 or ODQ68935.1 or ODQ69142.1 or ODQ70575.1 or ODQ71015.1 or ODQ71623.1 or ODQ72843.1 or ODQ73427.1 or ODQ73595.1 or ODQ74259.1 or ODQ74672.1 or ODQ75408.1 or ODQ75476.1 or ODQ75942.1 or ODQ76755.1 | -
spermine transport | H+ [vacuole] + spermine [cytoplasm] <=> H+ [cytoplasm] + spermine [vacuole] | several | - | ODQ68935.1 or ODQ68960.1 or ODQ69123.1 or ODQ69142.1 or ODQ70575.1 or ODQ70577.1 or ODQ71015.1 or ODQ71102.1 or ODQ71623.1 or ODQ72843.1 or ODQ73427.1 or ODQ73595.1 or ODQ74259.1 or ODQ74672.1 or ODQ75408.1 or ODQ75477.1 or ODQ75942.1 or ODQ75959.1 or ODQ76755.1 or ODQ69142.1 or ODQ70577.1 or ODQ73595.1 or ODQ74259.1 or ODQ74672.1 or ODQ75408.1 or ODQ68935.1 or ODQ69142.1 or ODQ70575.1 or ODQ70577.1 or ODQ74259.1 or ODQ75476.1 or ODQ75477.1 or ODQ68935.1 or ODQ69142.1 or ODQ70575.1 or ODQ71015.1 or ODQ71623.1 or ODQ72843.1 or ODQ73427.1 or ODQ73595.1 or ODQ74259.1 or ODQ74672.1 or ODQ75408.1 or ODQ75476.1 or ODQ75942.1 or ODQ76755.1 | -
sulfate uniport | sulphate [extracellular] => sulphate [cytoplasm] | several | - | ODQ75341.1 or ODQ75341.1 | -
thiamine transport | H+ [extracellular] + thiamine [extracellular] => H+ [cytoplasm] + thiamine [cytoplasm] | several | - | ODQ69447.1 or ODQ69490.1 or ODQ69491.1 or ODQ69492.1 or ODQ69501.1 or ODQ69948.1 or ODQ71741.1 or ODQ71742.1 or ODQ72323.1 or ODQ74075.1 or ODQ74720.1 or ODQ76187.1 | -
UDPgalactose transport | UDP-D-galactose [cytoplasm] => UDP-D-galactose [Golgi] | several | - | ODQ73229.1 | -
uracil transport | H+ [extracellular] + uracil [extracellular] => H+ [cytoplasm] + uracil [cytoplasm] | several | - | ODQ75282.1 | -
urea transport | 2 H+ [extracellular] + urea [extracellular] <=> 2 H+ [cytoplasm] + urea [cytoplasm] | several | - | ODQ71133.1 or ODQ71133.1 | -
uridine transport | H+ [extracellular] + uridine [extracellular] => H+ [cytoplasm] + uridine [cytoplasm] | several | - | ODQ75282.1 | -
UTP transport | FMN [mitochondrion] + H+ [cytoplasm] + UMP [mitochondrion] + UTP [cytoplasm] => FMN [cytoplasm] + H+ [mitochondrion] + UMP [cytoplasm] + UTP [mitochondrion] | several | - | ODQ73022.1 or ODQ74523.1 | -
UMP transport | UMP [cytoplasm] <=> UMP [nucleus] | several | - | - | -
UTP/UMP antiport | 2 H+ [cytoplasm] + UMP [mitochondrion] + UTP [cytoplasm] => 2 H+ [mitochondrion] + UMP [cytoplasm] + UTP [mitochondrion] | several | - | ODQ73022.1 or ODQ74523.1 | -
water diffusion | H2O [extracellular] <=> H2O [cytoplasm] | several | - | ODQ70721.1 or ODQ70721.1 | -
zymosterol transport | zymosterol [extracellular] <=> zymosterol [cell envelope] | several | - | ODQ68892.1 or ODQ69081.1 or ODQ70013.1 or ODQ71421.1 or ODQ72086.1 or ODQ72299.1 or ODQ72830.1 or ODQ73363.1 | -
zymosterol transport | zymosterol [cell envelope] <=> zymosterol [cytoplasm] | several | - | - | -
zymosterol transport, cytoplasm-ER membrane | zymosterol [cytoplasm] <=> zymosterol [endoplasmic reticulum membrane] | several | - | - | -
zymosterol transport, ER membrane-lipid particle | zymosterol [endoplasmic reticulum membrane] <=> zymosterol [lipid particle] | several | - | - | -
D-xylose transport | D-xylose [extracellular] <=> D-xylose [cytoplasm] | several | - | ODQ70110.1 or ODQ76830.1 or ODQ68783.1 or ODQ68880.1 or ODQ68974.1 or ODQ69125.1 or ODQ69150.1 or ODQ71056.1 or ODQ71428.1 or ODQ71432.1 or ODQ71437.1 or ODQ71488.1 or ODQ71796.1 or ODQ71818.1 or ODQ71837.1 or ODQ72336.1 or ODQ72387.1 or ODQ73365.1 or ODQ73943.1 or ODQ73958.1 or ODQ75074.1 or ODQ75999.1 or ODQ76141.1 or ODQ73401.1 or ODQ75394.1 or ODQ68945.1 or ODQ70335.1 or ODQ71194.1 or ODQ71403.1 or ODQ72833.1 | -
glucose transport, vacuolar | D-glucose [cytoplasm] <=> D-glucose [vacuole] | several | - | ODQ68801.1 or ODQ71494.1 or ODQ73477.1 | -
trehalose transporter | H+ [cytoplasm] + trehalose [cytoplasm] <=> H+ [extracellular] + trehalose [extracellular] | several | - | ODQ68820.1 or ODQ68844.1 or ODQ69380.1 or ODQ69381.1 or ODQ69472.1 or ODQ69669.1 or ODQ70302.1 or ODQ71398.1 or ODQ71445.1 or ODQ71838.1 or ODQ72903.1 or ODQ73296.1 or ODQ75343.1 or ODQ76067.1 or ODQ76775.1 | -
Probable diacetyl reductase [(R)-acetoin forming] 2 (EC 1.1.1.303) | NAD [nucleus] + (R)-acetoin [nucleus] <=> H+ [cytoplasm] + diacetyl [nucleus] + NADH [nucleus] | several | 1.1.1.303 | ODQ72871.1 | -
Probable metabolite transport protein YBR241C | D-fructose [cytoplasm] <=> D-fructose [vacuole] | several | - | ODQ68801.1 or ODQ71494.1 or ODQ73477.1 | -
Probable metabolite transport protein YBR241C | D-galactose [cytoplasm] <=> D-galactose [vacuole] | several | - | ODQ68801.1 or ODQ71494.1 or ODQ73477.1 | -
Probable ATP-dependent permease | cholesterol [endoplasmic reticulum] <=> cholesterol [endoplasmic reticulum membrane] | several | - | ODQ68892.1 or ODQ69377.1 or ODQ69483.1 or ODQ71421.1 or ODQ73363.1 or ODQ74983.1 or ODQ76136.1 | -
Manganese-transporting ATPase 1 (EC 3.6.3.-) | ATP [cytoplasm] + H2O [cytoplasm] + Mn(2+) [cytoplasm] <=> ADP [cytoplasm] + H+ [cytoplasm] + phosphate [cytoplasm] + Mn(2+) [endoplasmic reticulum] | several | 3.6.3.- | ODQ69517.1 | -
Zinc transporter YKE4 | Zn(2+) [mitochondrion] <=> Zn(2+) [vacuole] | several | - | ODQ72480.1 or ODQ72480.1 | -
Sodium transport ATPase 5 (EC 3.6.3.7) | ATP [cytoplasm] + H2O [cytoplasm] + sodium [cytoplasm] => ADP [cytoplasm] + H+ [cytoplasm] + phosphate [cytoplasm] + sodium [extracellular] | several | 3.6.3.7 | ODQ70510.1 or ODQ72644.1 | -
Broad-range acid phosphatase DET1 (EC 3.1.3.-) (Decreased ergosterol transport protein 1) | ATP [cytoplasm] + H2O [cytoplasm] + sterols [extracellular] <=> ADP [cytoplasm] + H+ [cytoplasm] + phosphate [cytoplasm] + sterols [cytoplasm] | several | 3.1.3.- | ODQ68892.1 or ODQ69377.1 or ODQ69483.1 or ODQ71421.1 or ODQ73363.1 or ODQ74983.1 or ODQ76136.1 or ODQ69081.1 or ODQ72299.1 or ODQ76136.1 | -
Calcium-transporting ATPase 2 (EC 3.6.3.8) (Vacuolar Ca(2+)-ATPase) | H2O [vacuole] + Ca(2+) [cytoplasm] + ATP [vacuole] => H+ [vacuole] + phosphate [vacuole] + Ca(2+) [vacuole] + ADP [vacuole] | several | 3.6.3.8 | ODQ75230.1 | -
Calcium-transporting ATPase 2 (EC 3.6.3.8) (Vacuolar Ca(2+)-ATPase) | H2O [cytoplasm] + Ca(2+) [cytoplasm] + ATP [vacuole] => H+ [vacuole] + phosphate [vacuole] + Ca(2+) [vacuole] + ADP [vacuole] | several | 3.6.3.8 | ODQ69892.1 | -
Anion/proton exchange transporter GEF1 (CLC protein GEF1) (ClC-A) (ClC-Y1) (Voltage-gated chloride channel) [Cleaved into: GEF1 N-terminal; GEF1 C-terminal] | chloride [Golgi] <=> chloride [cytoplasm] | several | - | ODQ72913.1 or ODQ73524.1 | -
Probable phospholipid-transporting ATPase DNF3 (EC 3.6.3.1) (Aminophospholipid translocase) (APT) (Phospholipid translocase) (PLT) | H2O [endoplasmic reticulum membrane] + ATP [endoplasmic reticulum membrane] + phospholipid [endoplasmic reticulum membrane] => H+ [endoplasmic reticulum membrane] + phosphate [endoplasmic reticulum membrane] + phospholipid [Golgi membrane] + ADP [endoplasmic reticulum membrane] | several | 3.6.3.1 | ODQ72927.1 or ODQ74892.1 or ODQ72927.1 or ODQ74892.1 or ODQ75538.1 | -
Magnesium transporter MRS2, mitochondrial (RNA-splicing protein MRS2) | Mg(2+) [cytoplasm] <=> Mg(2+) [mitochondrion] | several | - | ODQ74885.1 | -
Copper-transporting ATPase (EC 3.6.3.54) (Cu(2+)-ATPase) | ATP [cytoplasm] + H2O [cytoplasm] + Cu2(+) [cytoplasm] => ADP [cytoplasm] + H+ [cytoplasm] + phosphate [cytoplasm] + Cu2(+) [Golgi] | several | 3.6.3.54 | ODQ71331.1 | -
Iron-sulfur clusters transporter ATM1, mitochondrial | ATP [mitochondrion] + H2O [mitochondrion] + porphyrin [mitochondrion] <=> ADP [mitochondrion] + H+ [mitochondrion] + phosphate [mitochondrion] + porphyrin [cytoplasm] | several | - | ODQ68824.1 or ODQ68962.1 or ODQ69724.1 or ODQ69775.1 or ODQ70328.1 or ODQ71200.1 or ODQ71422.1 or ODQ72091.1 or ODQ72155.1 or ODQ73035.1 or ODQ73236.1 or ODQ73944.1 or ODQ73974.1 or ODQ74142.1 or ODQ75369.1 or ODQ75385.1 | -
sulfite transport | sulphite [cytoplasm] => sulphite [extracellular] | several | - | ODQ75401.1 | -
L-malate transport | (S)-malate [extracellular] <=> (S)-malate [cytoplasm] | several | - | ODQ74192.1 or ODQ75268.1 or ODQ74192.1 or ODQ75268.1 | -
malate transport | (S)-malate [cytoplasm] + phosphate [mitochondrion] => (S)-malate [mitochondrion] + phosphate [cytoplasm] | several | - | ODQ72195.1 | -
oxoglutarate/malate exchange | (S)-malate [cytoplasm] + 2-oxoglutarate [mitochondrion] => (S)-malate [mitochondrion] + 2-oxoglutarate [cytoplasm] | several | - | ODQ73198.1 or ODQ76709.1 | -
2-oxoadipate and 2-oxoglutarate transport | 2-oxoadipic acid [mitochondrion] + 2-oxoglutarate [cytoplasm] <=> 2-oxoadipic acid [cytoplasm] + 2-oxoglutarate [mitochondrion] | several | - | ODQ73198.1 or ODQ76709.1 | -
AKG transporter, mitochonrial | 2-oxoglutarate [cytoplasm] + citrate [mitochondrion] <=> 2-oxoglutarate [mitochondrion] + citrate [cytoplasm] | several | - | ODQ72519.1 or ODQ72519.1 | -
citrate transport | citrate [extracellular] <=> citrate [cytoplasm] | several | - | - | -
citrate/isocitrate antiport | citrate [cytoplasm] + isocitrate [peroxisome] <=> citrate [peroxisome] + isocitrate [cytoplasm] | several | - | - | -
citrate/malate antiport | (S)-malate [cytoplasm] + citrate [peroxisome] <=> (S)-malate [peroxisome] + citrate [cytoplasm] | several | - | - | -
malate/oxaloacetate shuttle | (S)-malate [peroxisome] + oxaloacetate [cytoplasm] <=> (S)-malate [cytoplasm] + oxaloacetate [peroxisome] | several | - | - | -
alpha-ketoglutarate/malate transporter | 2-oxoglutarate [cytoplasm] + (S)-malate [extracellular] <=> (S)-malate [cytoplasm] + 2-oxoglutarate [extracellular] | several | - | - | -
2-oxoglutarate transport | 2-oxoglutarate [extracellular] <=> 2-oxoglutarate [cytoplasm] | several | - | - | -
2-oxoglutarate transport | 2-oxoglutarate [cytoplasm] <=> 2-oxoglutarate [nucleus] | several | - | - | -
AKG transporter, peroxisome | 2-oxoglutarate [cytoplasm] <=> 2-oxoglutarate [peroxisome] | several | - | - | -
succinate transport | succinate [extracellular] <=> succinate [cytoplasm] | several | - | ODQ74192.1 or ODQ75268.1 | -
succinate transport | phosphate [mitochondrion] + succinate [cytoplasm] => phosphate [cytoplasm] + succinate [mitochondrion] | several | - | ODQ72195.1 | -
succinate-fumarate transport | fumarate [mitochondrion] + succinate [cytoplasm] => fumarate [cytoplasm] + succinate [mitochondrion] | several | - | ODQ72907.1 | -
formate transport | fumarate [extracellular] <=> fumarate [cytoplasm] | several | - | - | -
(R)-mevalonate transport | (R)-mevalonate [extracellular] <=> (R)-mevalonate [cytoplasm] | several | - | - | -
(R,R)-butanediol transport | (R,R)-2,3-butanediol [cytoplasm] <=> (R,R)-2,3-butanediol [extracellular] | several | - | - | -
3-hexaprenyl-4,5-dihydroxybenzoate transport | 3-hexaprenyl-4,5-dihydroxybenzoic acid [cytoplasm] <=> 3-hexaprenyl-4,5-dihydroxybenzoic acid [mitochondrion] | several | - | - | -
5-formyltetrahydrofolic acid transport | 5-formyltetrahydrofolic acid [extracellular] <=> 5-formyltetrahydrofolic acid [cytoplasm] | several | - | - | -
acetic ester transport | ethyl acetate [cytoplasm] => ethyl acetate [extracellular] | several | - | - | -
ceramide-2' (sphinganine:n-C24:0OH) transport | ceramide-2' (C24) [endoplasmic reticulum] <=> ceramide-2' (C24) [Golgi] | several | - | - | -
ceramide-2' (sphinganine:n-C26:0OH) transport | ceramide-2' (C26) [endoplasmic reticulum] <=> ceramide-2' (C26) [Golgi] | several | - | - | -
ceramide-3 (Phytosphingosine:n-C24:0OH) transport | ceramide-3 (C24) [endoplasmic reticulum] <=> ceramide-3 (C24) [Golgi] | several | - | - | -
ceramide-3 (Phytosphingosine:n-C26:0OH) transport | ceramide-3 (C26) [endoplasmic reticulum] <=> ceramide-3 (C26) [Golgi] | several | - | - | -
ethanolamine transport | ethanolamine [extracellular] <=> ethanolamine [cytoplasm] | several | - | - | -
glycogen vacuolar 'transport' via autophagy | glycogen [cytoplasm] => glycogen [vacuole] | several | - | - | -
isoamyl acetate transport | isoamyl acetate [cytoplasm] => isoamyl acetate [extracellular] | several | - | - | -
isobutyl acetate transport | isobutyl acetate [cytoplasm] => isobutyl acetate [extracellular] | several | - | - | -
isopentenyl diphosphate transport | isopentenyl diphosphate [cytoplasm] <=> isopentenyl diphosphate [mitochondrion] | several | - | - | -
pentaprenyl diphosphate transport | pentaprenyl diphosphate [cytoplasm] <=> pentaprenyl diphosphate [mitochondrion] | several | - | - | -
taurine transport | taurine [cytoplasm] <=> taurine [extracellular] | several | - | - | -
(1->3)-beta-D-glucan transport | (1->3)-beta-D-glucan [cell envelope] <=> (1->3)-beta-D-glucan [cytoplasm] | several | - | - | -
1D-myo-inositol 1,3,4,5,6-pentakisphosphate diffusion | myo-inositol 1,3,4,5,6-pentakisphosphate [cytoplasm] <=> myo-inositol 1,3,4,5,6-pentakisphosphate [nucleus] | several | - | - | -
1D-myo-inositol 1-phosphate transport | 1D-myo-inositol 1-phosphate [endoplasmic reticulum] <=> 1D-myo-inositol 1-phosphate [cytoplasm] | several | - | - | -
2-dehydro-3-deoxy-D-arabino-heptonate7-phohsphate transport | 7-phospho-2-dehydro-3-deoxy-D-arabino-heptonic acid [cytoplasm] <=> 7-phospho-2-dehydro-3-deoxy-D-arabino-heptonic acid [mitochondrion] | several | - | - | -
2-dehydropantoate transport | 2-dehydropantoate [cytoplasm] <=> 2-dehydropantoate [mitochondrion] | several | - | - | -
2-isopropylmalate transport | 2-isopropylmalate [cytoplasm] <=> 2-isopropylmalate [extracellular] | several | - | - | -
2-isopropylmalate transport | 2-isopropylmalate [cytoplasm] <=> 2-isopropylmalate [mitochondrion] | several | - | - | -
2-methyl-1-butanol transport | 2-methylbutanol [cytoplasm] <=> 2-methylbutanol [extracellular] | several | - | - | -
2-methyl-1-butanol transport | 2-methylbutanol [cytoplasm] <=> 2-methylbutanol [mitochondrion] | several | - | - | -
2-methylbutanal transport | 2-methylbutanal [cytoplasm] <=> 2-methylbutanal [extracellular] | several | - | - | -
2-methylbutanal transport | 2-methylbutanal [cytoplasm] <=> 2-methylbutanal [mitochondrion] | several | - | - | -
2-methylpropanal transport | isobutyraldehyde [cytoplasm] <=> isobutyraldehyde [extracellular] | several | - | - | -
2-methylpropanal transport | isobutyraldehyde [cytoplasm] <=> isobutyraldehyde [mitochondrion] | several | - | - | -
2-oxobutanoate transporter | 2-oxobutanoate [cytoplasm] <=> 2-oxobutanoate [mitochondrion] | several | - | - | -
2-phenylethanol transport | 2-phenylethanol [extracellular] <=> 2-phenylethanol [cytoplasm] | several | - | - | -
2-phenylethanol transport | 2-phenylethanol [mitochondrion] <=> 2-phenylethanol [cytoplasm] | several | - | - | -
3-carboxy-4-methyl-2-oxopentanoate transport | (2S)-2-isopropyl-3-oxosuccinate [cytoplasm] <=> (2S)-2-isopropyl-3-oxosuccinate [mitochondrion] | several | - | - | -
3-methyl-oxopentanoate trasport | (S)-3-methyl-2-oxopentanoate [extracellular] <=> (S)-3-methyl-2-oxopentanoate [cytoplasm] | several | - | - | -
3-methyl-2-oxopentanoate transport | (S)-3-methyl-2-oxopentanoate [cytoplasm] <=> (S)-3-methyl-2-oxopentanoate [mitochondrion] | several | - | - | -
3-methylbutanal transport | 3-methylbutanal [cytoplasm] <=> 3-methylbutanal [extracellular] | several | - | - | -
3-methylbutanal transport | 3-methylbutanal [cytoplasm] <=> 3-methylbutanal [mitochondrion] | several | - | - | -
3-octaprenyl-4-hydroxybenzoate transport | 3-hexaprenyl-4-hydroxybenzoic acid [cytoplasm] <=> 3-hexaprenyl-4-hydroxybenzoic acid [mitochondrion] | several | - | - | -
4-aminobenzoate transport | 4-aminobenzoate [cytoplasm] <=> 4-aminobenzoate [extracellular] | several | - | - | -
4-aminobenzoate transport | 4-aminobenzoate [cytoplasm] <=> 4-aminobenzoate [mitochondrion] | several | - | - | -
4-hydroxy-2-oxoglutarate transport | 4-hydroxy-2-oxoglutarate [cytoplasm] <=> 4-hydroxy-2-oxoglutarate [mitochondrion] | several | - | - | -
4-hydroxy-2-oxoglutarate transport | 4-hydroxy-2-oxoglutarate [cytoplasm] <=> 4-hydroxy-2-oxoglutarate [peroxisome] | several | - | - | -
4-hydroxybenzoate transport | 4-hydroxybenzoate [cytoplasm] <=> 4-hydroxybenzoate [mitochondrion] | several | - | - | -
5-aminolevulinate transport | 5-aminolevulinate [cytoplasm] <=> 5-aminolevulinate [mitochondrion] | several | - | - | -
7,8-diaminononanoate transport | 7,8-diaminononanoate [extracellular] <=> 7,8-diaminononanoate [cytoplasm] | several | - | - | -
acetaldehyde transport | acetaldehyde [mitochondrion] <=> acetaldehyde [cytoplasm] | several | - | - | -
acetaldehyde transport | acetaldehyde [extracellular] <=> acetaldehyde [cytoplasm] | several | - | - | -
acetate transport | acetate [cytoplasm] <=> acetate [nucleus] | several | - | - | -
acetyl-CoA transport | acetyl-CoA [cytoplasm] <=> acetyl-CoA [nucleus] | several | - | - | -
acetylcarnitine transport | O-acetylcarnitine [peroxisome] => O-acetylcarnitine [cytoplasm] | several | - | - | -
ADP transport | ADP [cytoplasm] <=> ADP [nucleus] | several | - | - | -
ADP transport | ADP [cytoplasm] <=> ADP [endoplasmic reticulum] | several | - | - | -
AMP transport | AMP [nucleus] <=> AMP [cytoplasm] | several | - | - | -
ATP diffusion | ATP [cytoplasm] <=> ATP [nucleus] | several | - | - | -
ATP transport | ATP [cytoplasm] <=> ATP [endoplasmic reticulum] | several | - | - | -
bicarbonate transport | bicarbonate [cytoplasm] <=> bicarbonate [nucleus] | several | - | - | -
CDP transport | CDP [cytoplasm] <=> CDP [nucleus] | several | - | - | -
ceramide transport | ceramide-1 (C24) [Golgi] <=> ceramide-1 (C24) [endoplasmic reticulum] | several | - | - | -
ceramide transport | ceramide-2 (C24) [Golgi] <=> ceramide-2 (C24) [endoplasmic reticulum] | several | - | - | -
ceramide transport | ceramide-4 (C24) [Golgi] <=> ceramide-4 (C24) [endoplasmic reticulum] | several | - | - | -
ceramide transport | ceramide-1 (C26) [Golgi] <=> ceramide-1 (C26) [endoplasmic reticulum] | several | - | - | -
ceramide transport | ceramide-2 (C26) [Golgi] <=> ceramide-2 (C26) [endoplasmic reticulum] | several | - | - | -
ceramide transport | ceramide-4 (C26) [Golgi] <=> ceramide-4 (C26) [endoplasmic reticulum] | several | - | - | -
choline transport | choline [cell envelope] <=> choline [cytoplasm] | several | - | - | -
Protein PNS1 (pH nine-sensitive protein 1) | choline [cytoplasm] <=> choline [extracellular] | several | - | ODQ70817.1 | -
CO2 transport | CO2 [cytoplasm] <=> CO2 [endoplasmic reticulum] | several | - | - | -
CO2 transport | CO2 [nucleus] <=> CO2 [cytoplasm] | several | - | - | -
CO2 transport | CO2 [cytoplasm] <=> CO2 [peroxisome] | several | - | - | -
CO2 transport | CO2 [cytoplasm] <=> CO2 [mitochondrion] | several | - | - | -
CO2 transport | CO2 [cytoplasm] <=> CO2 [extracellular] | several | - | - | -
coenzyme A transport | CoA [cytoplasm] <=> CoA [endoplasmic reticulum] | several | - | - | -
coenzyme A transport | CoA [cytoplasm] <=> CoA [nucleus] | several | - | - | -
coenzyme A transport | CoA [peroxisome] <=> CoA [cytoplasm] | several | - | - | -
D-arabinose transport | D-arabinose [extracellular] <=> D-arabinose [cytoplasm] | several | - | - | -
D-erythrose 4-phosphate transport | D-erythrose 4-phosphate [cytoplasm] <=> D-erythrose 4-phosphate [mitochondrion] | several | - | - | -
D-glucosamine 6-phosphate uniport | alpha-D-glucosamine 6-phosphate [extracellular] <=> alpha-D-glucosamine 6-phosphate [cytoplasm] | several | - | - | -
D-sorbitol transport | D-glucitol [extracellular] <=> D-glucitol [cytoplasm] | several | - | - | -
dADP transport | dADP [cytoplasm] <=> dADP [nucleus] | several | - | - | -
dCDP transport | dCDP [cytoplasm] <=> dCDP [nucleus] | several | - | - | -
deamino-NAD+ diffusion | deamido-NAD(+) [cytoplasm] <=> deamido-NAD(+) [nucleus] | several | - | - | -
deoxyadenosine transport | 2'-deoxyadenosine [extracellular] => 2'-deoxyadenosine [cytoplasm] | several | - | - | -
deoxyinosine transport | 2'-deoxyinosine [extracellular] => 2'-deoxyinosine [cytoplasm] | several | - | - | -
dGDP transport | dGDP [cytoplasm] <=> dGDP [nucleus] | several | - | - | -
dhnpt transport | 7,8-dihydroneopterin [cytoplasm] <=> 7,8-dihydroneopterin [mitochondrion] | several | - | - | -
dihydrofolate transport | dihydrofolic acid [cytoplasm] <=> dihydrofolic acid [mitochondrion] | several | - | - | -
dihydropteroate transport | 7,8-dihydropteroate [cytoplasm] <=> 7,8-dihydropteroate [mitochondrion] | several | - | - | -
dihydroxyacetone phosphate transport | dihydroxyacetone phosphate [mitochondrion] <=> dihydroxyacetone phosphate [cytoplasm] | several | - | - | -
dihydroxyacetone phosphate transport, cytoplasm-ER membrane | dihydroxyacetone phosphate [cytoplasm] <=> dihydroxyacetone phosphate [endoplasmic reticulum membrane] | several | - | - | -
dihydroxyacetone phosphate transport, cytoplasm-lipid particle | dihydroxyacetone phosphate [cytoplasm] <=> dihydroxyacetone phosphate [lipid particle] | several | - | - | -
diphosphate transport | diphosphate [cytoplasm] <=> diphosphate [peroxisome] | several | - | - | -
dolichol phosphate transport | dolichyl phosphate [cytoplasm] <=> dolichyl phosphate [endoplasmic reticulum] | several | - | - | -
dTTP uniport | dTTP [extracellular] <=> dTTP [cytoplasm] | several | - | - | -
dUDP diffusion | dUDP [cytoplasm] <=> dUDP [nucleus] | several | - | - | -
dUMP transport | dUMP [cytoplasm] <=> dUMP [nucleus] | several | - | - | -
ethanol transport | ethanol [cytoplasm] <=> ethanol [extracellular] | several | - | - | -
ethanol transport, mitochondrial | ethanol [cytoplasm] <=> ethanol [mitochondrion] | several | - | - | -
farnesyl diphosphate transport | farnesyl diphosphate [cytoplasm] <=> farnesyl diphosphate [mitochondrion] | several | - | - | -
formate transport | formate [mitochondrion] => formate [cytoplasm] | several | - | - | -
formate transport | formate [extracellular] <=> formate [cytoplasm] | several | - | - | -
GDP transport | GDP [Golgi] <=> GDP [cytoplasm] | several | - | - | -
GDP transport | GDP [cytoplasm] <=> GDP [nucleus] | several | - | - | -
glycerol-3-phosphate shuttle | glycerol 3-phosphate [cytoplasm] <=> glycerol 3-phosphate [mitochondrion] | several | - | - | -
glycerol 3-phosphate transport, mitochondrion-mitochondrial membrane | glycerol 3-phosphate [mitochondrion] <=> glycerol 3-phosphate [mitochondrial membrane] | several | - | - | -
glycoaldehyde transport | glycolaldehyde [extracellular] <=> glycolaldehyde [cytoplasm] | several | - | - | -
glycoaldehyde transport | glycolaldehyde [cytoplasm] <=> glycolaldehyde [mitochondrion] | several | - | - | -
glyoxylate transport | glyoxylate [cytoplasm] <=> glyoxylate [extracellular] | several | - | - | -
glyoxylate transport | glyoxylate [cytoplasm] <=> glyoxylate [peroxisome] | several | - | - | -
guanosine transport | guanosine [extracellular] => guanosine [cytoplasm] | several | - | - | -
guanosine transport | guanosine [cytoplasm] => guanosine [mitochondrion] | several | - | - | -
H+ diffusion | H+ [extracellular] => H+ [cytoplasm] | several | - | - | -
H+ diffusion | H+ [cytoplasm] <=> H+ [endoplasmic reticulum] | several | - | - | -
H+ diffusion | H+ [cytoplasm] <=> H+ [Golgi] | several | - | - | -
H+ diffusion | H+ [cytoplasm] <=> H+ [lipid particle] | several | - | - | -
H+ diffusion | H+ [cytoplasm] <=> H+ [nucleus] | several | - | - | -
H+ diffusion | H+ [cytoplasm] <=> H+ [peroxisome] | several | - | - | -
H+ diffusion | H+ [cytoplasm] <=> H+ [vacuole] | several | - | - | -
hexadecanoate (n-C16:0) transport | palmitate [extracellular] <=> palmitate [cytoplasm] | several | - | - | -
fatty acid transport | palmitate [cytoplasm] <=> palmitate [peroxisome] | several | - | - | -
palmitate transport, cytoplasm-ER membrane | palmitate [cytoplasm] <=> palmitate [endoplasmic reticulum membrane] | several | - | - | -
hexadecanoate (n-C16:0) transport, cytoplasm-lipid particle | palmitate [cytoplasm] <=> palmitate [lipid particle] | several | - | - | -
palmitate transport, cell envelope-cytoplasm | palmitate [cell envelope] <=> palmitate [cytoplasm] | several | - | - | -
palmitate transport, mitochondrial membrane-cytoplasm | palmitate [mitochondrial membrane] <=> palmitate [cytoplasm] | several | - | - | -
hexadecenoate (n-C16:1) transport | palmitoleate [extracellular] <=> palmitoleate [cytoplasm] | several | - | - | -
fatty acid transport | palmitoleate [cytoplasm] <=> palmitoleate [peroxisome] | several | - | - | -
palmitoleate transport, cytoplasm-ER membrane | palmitoleate [cytoplasm] <=> palmitoleate [endoplasmic reticulum membrane] | several | - | - | -
hexadecenoate (n-C16:1) transport, cytoplasm-lipid particle | palmitoleate [cytoplasm] <=> palmitoleate [lipid particle] | several | - | - | -
palmitoleate transport, cell envelope-cytoplasm | palmitoleate [cell envelope] <=> palmitoleate [cytoplasm] | several | - | - | -
hydrogen peroxide transport | hydrogen peroxide [cytoplasm] <=> hydrogen peroxide [nucleus] | several | - | - | -
hydroxymethylglutaryl-CoA transport | 3-hydroxy-3-methylglutaryl-CoA [cytoplasm] <=> 3-hydroxy-3-methylglutaryl-CoA [mitochondrion] | several | - | - | -
hypoxanthine transport | hypoxanthine [extracellular] <=> hypoxanthine [cytoplasm] | several | - | - | -
indole-3-acetaldehyde transport | indol-3-ylacetaldehyde [cytoplasm] <=> indol-3-ylacetaldehyde [mitochondrion] | several | - | - | -
indole-3-acetaldehyde transport | indol-3-ylacetaldehyde [cytoplasm] <=> indol-3-ylacetaldehyde [extracellular] | several | - | - | -
indole-3-acetate transport | indole-3-acetate [cytoplasm] <=> indole-3-acetate [mitochondrion] | several | - | - | -
inosine transport | inosine [extracellular] => inosine [cytoplasm] | several | - | - | -
inositol hexakisphosphate transport | myo-inositol hexakisphosphate [cytoplasm] <=> myo-inositol hexakisphosphate [nucleus] | several | - | - | -
IPC transport | inositol-P-ceramide B (C24) [Golgi] <=> inositol-P-ceramide B (C24) [endoplasmic reticulum] | several | - | - | -
IPC transport | inositol-P-ceramide B' (C24) [Golgi] <=> inositol-P-ceramide B' (C24) [endoplasmic reticulum] | several | - | - | -
IPC transport | inositol-P-ceramide C (C24) [Golgi] <=> inositol-P-ceramide C (C24) [endoplasmic reticulum] | several | - | - | -
IPC transport | inositol-P-ceramide D (C24) [Golgi] <=> inositol-P-ceramide D (C24) [endoplasmic reticulum] | several | - | - | -
IPC transport | inositol-P-ceramide B (C26) [Golgi] <=> inositol-P-ceramide B (C26) [endoplasmic reticulum] | several | - | - | -
IPC transport | inositol-P-ceramide B' (C26) [Golgi] <=> inositol-P-ceramide B' (C26) [endoplasmic reticulum] | several | - | - | -
IPC transport | inositol-P-ceramide C (C26) [Golgi] <=> inositol-P-ceramide C (C26) [endoplasmic reticulum] | several | - | - | -
IPC transport | inositol-P-ceramide D (C26) [Golgi] <=> inositol-P-ceramide D (C26) [endoplasmic reticulum] | several | - | - | -
isoamyl alcohol transport | isoamylol [cytoplasm] <=> isoamylol [extracellular] | several | - | - | -
isoamyl alcohol transport | isoamylol [cytoplasm] <=> isoamylol [mitochondrion] | several | - | - | -
isobutyl alcohol transport | isobutanol [cytoplasm] <=> isobutanol [extracellular] | several | - | - | -
isobutyl alcohol transport | isobutanol [cytoplasm] <=> isobutanol [mitochondrion] | several | - | - | -
L-alanine transport | L-alanine [mitochondrion] => L-alanine [cytoplasm] | several | - | - | -
L-arabinitol transport | L-arabinitol [extracellular] <=> L-arabinitol [cytoplasm] | several | - | - | -
L-arabinoase transport | L-arabinose [extracellular] <=> L-arabinose [cytoplasm] | several | - | - | -
L-carnitine transport | (R)-carnitine [mitochondrion] => (R)-carnitine [cytoplasm] | several | - | - | -
L-erythro-4-hydroxyglutamate transport | erythro-4-hydroxy-L-glutamic acid [cytoplasm] <=> erythro-4-hydroxy-L-glutamic acid [mitochondrion] | several | - | - | -
L-erythro-4-hydroxyglutamate transport | erythro-4-hydroxy-L-glutamic acid [cytoplasm] <=> erythro-4-hydroxy-L-glutamic acid [peroxisome] | several | - | - | -
L-homoserine transport | L-homoserine [extracellular] <=> L-homoserine [cytoplasm] | several | - | - | -
L-isoleucine transport | L-isoleucine [mitochondrion] => L-isoleucine [cytoplasm] | several | - | - | -
L-sorbitol transport | L-glucitol [extracellular] <=> L-glucitol [cytoplasm] | several | - | - | -
L-sorbose transport | L-sorbose [extracellular] <=> L-sorbose [cytoplasm] | several | - | - | -
M(IP)2C transport | inositol phosphomannosylinositol phosphoceramide A (C24) [Golgi] <=> inositol phosphomannosylinositol phosphoceramide A (C24) [endoplasmic reticulum] | several | - | - | -
M(IP)2C transport | inositol phosphomannosylinositol phosphoceramide B (C24) [Golgi] <=> inositol phosphomannosylinositol phosphoceramide B (C24) [endoplasmic reticulum] | several | - | - | -
M(IP)2C transport | inositol phosphomannosylinositol phosphoceramide B' (C24) [Golgi] <=> inositol phosphomannosylinositol phosphoceramide B' (C24) [endoplasmic reticulum] | several | - | - | -
M(IP)2C transport | inositol phosphomannosylinositol phosphoceramide C (C24) [Golgi] <=> inositol phosphomannosylinositol phosphoceramide C (C24) [endoplasmic reticulum] | several | - | - | -
M(IP)2C transport | inositol phosphomannosylinositol phosphoceramide D (C24) [Golgi] <=> inositol phosphomannosylinositol phosphoceramide D (C24) [endoplasmic reticulum] | several | - | - | -

Subsystem: Transport